Vancomycin resistance - Burkholderia mallei BMQ
KEGG pathway bmaq01502
Organism: Burkholderia mallei BMQ (Prokaryotes > Bacteria > Betaproteobacteria > Burkholderia)
Genes are placed on KEGG's reference pathway by orthology. The organism may not use every step.
Class: Human Diseases > Drug resistance: antimicrobial

## Genes
  ddpX (DM76_4947): D-alanyl-D-alanine dipeptidase [K08641; EC 3.4.13.22]
  DM76_723: D-alanine--D-alanine ligase family protein [K01921; EC 6.3.2.4]
  alr (DM76_204): alanine racemase [K01775; EC 5.1.1.1]
  murF (DM76_729): UDP-N-acetylmuramoyl-tripeptide--D-alanyl-D-alanine ligase family protein [K01929; EC 6.3.2.10]
  mraY (DM76_728): phospho-N-acetylmuramoyl-pentapeptide-transferase [K01000; EC 2.7.8.13]
  murG (DM76_725): undecaprenyldiphospho-muramoylpentapeptide beta-N-acetylglucosaminyltransferase [K02563; EC 2.4.1.227]
